AM_model (Metcalf-Lab/GBScolonization2022): Valine, leucine, and isoleucine metabolism
Organism: an organism or community that the file does not name
17 reactions and 14 genes.
The model file names no subsystems; reactions are grouped by the subsystem or pathway that their identifiers have in BiGG, VMH, KEGG or MetaCyc, so a group may be only a fragment of its pathway.

1. Dihydroxy-acid dehydratase (2,3-dihydroxy-3-methylbutanoate) (DHAD1), EC 4.2.1.9
   (R)-2,3-Dihydroxy-3-methylbutanoate => 3-Methyl-2-oxobutanoate + H2O  (cytosol)
   Genes: WP_012420152.1

2. 2-isopropylmalate synthase (IPPS), EC 2.3.3.13
   3-Methyl-2-oxobutanoate + Acetyl-CoA + H2O => 3-Carboxy-3-hydroxy-4-methylpentanoate + Coenzyme A + H+  (cytosol)
   Genes: WP_012419125.1 or WP_012421063.1 or WP_052294405.1 or WP_052294406.1

3. 2-isopropylmalate hydratase (IPPMIb), EC 4.2.1.33
   2-Isopropylmaleate + H2O <=> 3-Carboxy-3-hydroxy-4-methylpentanoate  (cytosol)
   Genes: WP_012419718.1 and WP_012419719.1

4. Valine transaminase (VALTA), EC 2.6.1.6
   2-Oxoglutarate + L-Valine <=> 3-Methyl-2-oxobutanoate + L-Glutamate  (cytosol)
   Genes: WP_012419775.1

5. Valine-pyruvate aminotransferase (VPAMTr), EC 2.6.1.66
   3-Methyl-2-oxobutanoate + L-Alanine => Pyruvate + L-Valine  (cytosol)
   Genes: WP_012420524.1

6. 2-aceto-2-hydroxybutanoate synthase (ACHBS), EC 2.2.1.6
   2-Oxobutanoate + H+ + Pyruvate => (S)-2-Aceto-2-hydroxybutanoate + CO2  (cytosol)
   Genes: WP_012419857.1

7. Ketol-acid reductoisomerase (2-Acetolactate) (KARA2), EC 1.1.1.86
   (S)-2-Aceto-2-hydroxybutanoate + H+ + Nicotinamide adenine dinucleotide phosphate - reduced <=> (R)-2,3-Dihydroxy-3-methylpentanoate + Nicotinamide adenine dinucleotide phosphate  (cytosol)
   Genes: WP_012420218.1

8. Dihydroxy-acid dehydratase (2,3-dihydroxy-3-methylpentanoate) (DHAD2), EC 4.2.1.9
   (R)-2,3-Dihydroxy-3-methylpentanoate => (S)-3-Methyl-2-oxopentanoate + H2O  (cytosol)
   Genes: WP_012420152.1

9. Isoleucine transaminase (ILETA), EC 2.6.1.42
   2-Oxoglutarate + L-Isoleucine <=> (S)-3-Methyl-2-oxopentanoate + L-Glutamate  (cytosol)
   Genes: WP_012419775.1

10. Leucine transaminase (LEUTA), EC 2.6.1.67
   2-Oxoglutarate + L-Leucine <=> 4-Methyl-2-oxopentanoate + L-Glutamate  (cytosol)
   Genes: WP_012419775.1

11. L leucine dehydrogenase (LLEUDr), EC 1.4.1.9
   H2O + L-Leucine + Nicotinamide adenine dinucleotide <=> 4-Methyl-2-oxopentanoate + H+ + Nicotinamide adenine dinucleotide - reduced + Ammonium  (cytosol)

12. Acetolactate synthase (ACLS), EC 2.2.1.6
   H+ + 2 Pyruvate => (S)-2-Acetolactate + CO2  (cytosol)
   Genes: WP_012419857.1

13. Ketol-acid reductoisomerase (2,3-dihydroxy-3-methylbutanoate) (KARA1), EC 1.1.1.86
   (R)-2,3-Dihydroxy-3-methylbutanoate + Nicotinamide adenine dinucleotide phosphate <=> (S)-2-Acetolactate + H+ + Nicotinamide adenine dinucleotide phosphate - reduced  (cytosol)
   Genes: WP_012420218.1

14. 3-isopropylmalate dehydrogenase (IPMD), EC 1.1.1.85
   3-Carboxy-2-hydroxy-4-methylpentanoate + Nicotinamide adenine dinucleotide => 3-Carboxy-4-methyl-2-oxopentanoate + H+ + Nicotinamide adenine dinucleotide - reduced  (cytosol)
   Genes: WP_012419834.1

15. 2-Oxo-4-methyl-3-carboxypentanoate decarboxylation (OMCDC), EC 1.1.1.85
   3-Carboxy-4-methyl-2-oxopentanoate + H+ => 4-Methyl-2-oxopentanoate + CO2  (cytosol)
   Genes: WP_012419834.1 (can also be spontaneous)

16. 3-isopropylmalate dehydratase (IPPMIa), EC 4.2.1.33
   3-Carboxy-2-hydroxy-4-methylpentanoate <=> 2-Isopropylmaleate + H2O  (cytosol)
   Genes: WP_012419718.1 and WP_012419719.1

17. L-threonine deaminase (THRD_L), EC 4.3.1.19
   L-Threonine => 2-Oxobutanoate + Ammonium  (cytosol)
   Genes: WP_012420308.1 or WP_042448696.1